One subsystem of Path2Models BMID000000140681, a genome-scale metabolic model of Bacillus cereus (strain 03BB102): 3 reactions and 16 genes.
The model assigns no subsystems; reactions are grouped by the KEGG pathway of their KEGG reaction, so a group may be only a fragment of its pathway. Arrows are two-way because the pipeline did not curate directions.

1. chorismate hydroxymutase, EC 5.4.4.2, 5.4.99.6
   chorismate(2-) <-> isochorismate(2-)  (intracellular)
   Genes: BCA_2436 or BCA_4992 or MetaCyc_GH22_2393_MONOMER or MetaCyc_GH22_4922_MONOMER
   KEGG R01717

2. Isochorismate pyruvate-hydrolase, EC 3.3.2.1
   H2O + isochorismate(2-) <-> 2,3-dihydroxy-2,3-dihydrobenzoate + pyruvate  (intracellular)
   Genes: BCA_2438 or MetaCyc_GH22_22_MONOMER or MetaCyc_GH22_365_MONOMER or MetaCyc_GH22_1385_MONOMER or MetaCyc_GH22_1610_MONOMER or MetaCyc_GH22_2300_MONOMER or MetaCyc_GH22_2986_MONOMER or MetaCyc_GH22_3298_MONOMER or MetaCyc_GH22_4303_MONOMER or MetaCyc_GH22_2395_MONOMER
   KEGG R03037

3. 2,3-dihydro-2,3-dihydroxybenzoate:NAD+ oxidoreductase, EC 1.3.1.28
   H(+) + NADH(2-) + 2,3-dihydroxybenzoate <-> 2,3-dihydroxy-2,3-dihydrobenzoate + NAD(+)  (intracellular)
   Genes: BCA_2435 or MetaCyc_GH22_2392_MONOMER
   KEGG R01505

Genes: BCA_2436, BCA_4992, MetaCyc_GH22_2393_MONOMER, MetaCyc_GH22_4922_MONOMER, BCA_2435, MetaCyc_GH22_2392_MONOMER, BCA_2438, MetaCyc_GH22_22_MONOMER, MetaCyc_GH22_365_MONOMER, MetaCyc_GH22_1385_MONOMER, MetaCyc_GH22_1610_MONOMER, MetaCyc_GH22_2300_MONOMER, MetaCyc_GH22_2986_MONOMER, MetaCyc_GH22_3298_MONOMER, MetaCyc_GH22_4303_MONOMER, MetaCyc_GH22_2395_MONOMER

Subsystem: Biosynthesis of siderophore group nonribosomal peptides